Cardiolipin Biosynthesis CL(14:1(11Z)/15:0/16:1(9Z)/23:1(9Z)) (SMP0008907, PW009765)

Organism: Saccharomyces cerevisiae
Category: Metabolite Pathway / Metabolic

Summary
The biosynthesis of cardiolipin (CL) begins in the endoplasmic reticulum. Glycerone phosphate interacts with an NADPH resulting in the release of NADP and glycerol 3-phosphate. Glycerol 3-phosphate reacts with glycerol-3-phosphate O-acyltransferase resulting in the release of 1-acyl-sn-glycerol 3-phosphate (lysophosphatidic acid or LysoPA). The resulting compound reacts with an acyl-CoA via lysophosphatidate acyltransferase, resulting in the release of a phosphatidic acid (PA or 1,2-diacyl-sn-glycerol 3-phosphate). Phosphatidic acid is transported to the mitochondrial outer membrane. Once in, it gets transported into the mitochondrial inner membrane. The phosphatidic acid reacts with cytidine triphosphate through a phosphatidate cytidyltransferase resulting in the release of a CDP-diacylglycerol (CDP-DG). The resulting compound reacts with a glycerol 3-phosphate through a CDP-diacylglycerol-glycerol-3-phosphate 3-phosphatidyltransferase resulting in the release of cytidine monophosphate and phosphatidylglycerophosphate (PGP). PGP reacts with phosphatidylglycerophosphatase GEP4 resulting in the release of phosphatidylglycerol (PG). PG reacts with a CDP-DG through a cardiolipin synthase resulting in the release of CL and cytidine monophosphate. Cardiolipin remodelling begins with the removal of an acyl chain to form 1-monolysocardiolipin (1-MLCL) via the lipase Cld1p. This is followed by the enzyme Taz1p transferring an acyl chain from a phospholipid (e.g. phosphatidylcholine) to reform cardiolipin.

Reactions
1. Hydrogen Ion + Glycerone phosphate + NADPH => NADP + Glycerol 3-phosphate
2. (2E)-Hexadecenoyl-CoA + Glycerol 3-phosphate => Coenzyme A + 1-palmitoylglycerol 3-phosphate; enzyme: Glycerol-3-phosphate O-acyltransferase (GPT2, SCT1)
3. Palmityl-CoA + 1-palmitoylglycerol 3-phosphate => Coenzyme A + PA(14:1(11Z)/15:0); enzyme: oleoyl-CoA: lysophosphatidate acyltransferase (LOA1, ALE1, TGL4, SLC1, TGL5)
4. Transport: PA(14:1(11Z)/15:0) [Mitochondrial Outer Membrane] => PA(14:1(11Z)/15:0) [Inner Membrane]; transporter: Ups1/Mdm35p heterodimer (UPS1, MDM35)
5. Transport: PA(14:1(11Z)/15:0) [Endoplasmic Reticulum] => PA(14:1(11Z)/15:0) [Mitochondrial Outer Membrane]; transporter: ERMES COMPLEX (MMM1, MDM12, MDM10, MDM34)
6. Cytidine triphosphate + Hydrogen Ion + PA(14:1(11Z)/15:0) => CDP-DG(14:1(11Z)/15:0) + Pyrophosphate; enzyme: Phosphatidate cytidylyltransferase (CDS1, TAM41); EC 2.7.7.41
7. CDP-DG(14:1(11Z)/15:0) + Glycerol 3-phosphate => Cytidine monophosphate + PGP(16:0/16:0) + Hydrogen Ion; enzyme: CDP-diacylglycerol--glycerol-3-phosphate 3-phosphatidyltransferase (PGS1); EC 2.7.8.5
8. Water + PGP(16:0/16:0) => PG(16:0/16:0) + Phosphate; enzyme: Phosphatidylglycerophosphatase GEP4, mitochondrial (GEP4); EC 3.1.3.27
9. PG(16:0/16:0) + CDP-DG(16:1(9Z)/23:1(9Z)) => Cytidine monophosphate + Hydrogen Ion + CL(14:1(11Z)/15:0/16:1(9Z)/23:1(9Z)); enzyme: Cardiolipin synthase (CMP-forming) (CRD1); EC 2.7.8.41
10. CL(14:1(11Z)/15:0/16:1(9Z)/23:1(9Z)) => CL(14:1(11Z)/15:0/16:1(9Z)/23:1(9Z)) (the change is not specified)
11. CL(14:1(11Z)/15:0/16:1(9Z)/23:1(9Z)) => 1-MLCL(0:0/16:0/16:0/16:0); enzyme: lipase Cldp1 (CENPK1137D_3078)
12. 1-MLCL(0:0/16:0/16:0/16:0) => 2-MLCL(16:0/16:0/16:0/0:0)
13. 2-MLCL(16:0/16:0/16:0/0:0) => 2-MLCL(16:0/16:0/16:0/0:0) (the change is not specified)
14. 2-MLCL(16:0/16:0/16:0/0:0) => CL(14:1(11Z)/15:0/16:1(9Z)/23:1(9Z)); enzyme: transacylase Taz1p (CENPK1137D_1833)

Proteins
Glycerol-3-phosphate O-acyltransferase 2 (GPT2, P36148); Glycerol-3-phosphate O-acyltransferase 1 (SCT1, P32784); acyl-CoA:lyso-phospholipid acyltransferase (ALE1, Q08548); Probable 1-acyl-sn-glycerol-3-phosphate acyltransferase (SLC1, P33333); Lipase 4 (TGL4, P36165); Lysophosphatidic acid:oleoyl-CoA acyltransferase 1 (LOA1, Q06508); Lipase 5 (TGL5, Q12043); CDP-diacylglycerol--glycerol-3-phosphate 3-phosphatidyltransferase (PGS1, P25578); Phosphatidate cytidylyltransferase, mitochondrial (TAM41, P53230); Phosphatidylglycerophosphatase GEP4, mitochondrial (GEP4, P38812); Protein UPS1, mitochondrial (UPS1, Q05776); Mitochondrial distribution and morphology protein 34 (MDM34, P53083); Phosphatidate cytidylyltransferase (CDS1, P38221); Mitochondrial distribution and morphology protein 35 (MDM35, O60200); Maintenance of mitochondrial morphology protein 1 (MMM1, P41800); Mitochondrial distribution and morphology protein 10 (MDM10, P18409); Mitochondrial distribution and morphology protein 12 (MDM12, Q92328); Cardiolipin synthase (CMP-forming) (CRD1, Q07560); lipase Cldp1 (CENPK1137D_3078, N1P9W4); transacylase Taz1p (CENPK1137D_1833, N1NWI7)

Metabolites
(2E)-Hexadecenoyl-CoA; 1-MLCL(0:0/16:0/16:0/16:0); 1-palmitoylglycerol 3-phosphate; 2-MLCL(16:0/16:0/16:0/0:0); CDP-DG(14:1(11Z)/15:0); CDP-DG(16:1(9Z)/23:1(9Z)); CL(14:1(11Z)/15:0/16:1(9Z)/23:1(9Z)); Coenzyme A; Cytidine monophosphate; Cytidine triphosphate; Glycerol 3-phosphate; Glycerone phosphate; Hydrogen Ion; NADP; NADPH; PA(14:1(11Z)/15:0); PG(16:0/16:0); PGP(16:0/16:0); Palmityl-CoA; Phosphate; Pyrophosphate; Water

References
PMID 8196651, PMID 7961476, PMID 15210723, PMID 7476212, PMID 8789261, PMID 9169874, PMID 11544256, PMID 8196765, PMID 24374639, PMID 7608137, PMID 1332308, PMID 8972579, PMID 8203164